Path2Models BMID000000140983: Arachidonic acid metabolism
Organism: Escherichia coli (strain K12 / MC4100 / BW2952)
4 reactions and 3 genes.
The model assigns no subsystems; reactions are grouped by the KEGG pathway of their KEGG reaction, so a group may be only a fragment of its pathway. Arrows are two-way because the pipeline did not curate directions.

1. Glutathione: 15-HPETE oxidoreductase, EC 1.11.1.9
   15(S)-HPETE(1-) + 2 glutathione <=> glutathione disulfide(2-) + H2O + 15(S)-HETE(1-)  (intracellular)
   Genes: BWG_1524

2. Glutathione: 5-HPETE oxidoreductase, EC 1.11.1.9
   2 glutathione + 5(S)-HPTE <=> glutathione disulfide(2-) + H2O + 5-hydroxy-6E,8Z,11Z,14Z-icosatetraenoate  (intracellular)
   Genes: BWG_1524

3. Phosphatidylcholine 2-acylhydrolase, EC 3.1.1.4
   arachidonate + 1-acylglycerophosphocholine <=> a 1,2-diacyl-sn-glycero-3-phosphocholine + H2O  (intracellular)
   Genes: BWG_3499

4. (5-Glutamyl)-peptide:amino-acid 5-glutamyltransferase, EC 2.3.2.2
   H(+) + an L-amino acid + leukotriene C4 <=> 5-L-glutamyl amino acid + leukotriene D4  (intracellular)
   Genes: BWG_3138

Genes: BWG_1524, BWG_3499, BWG_3138